guanosine ribonucleotides de novo biosynthesis in an organism or community that the file does not name
Subsystem of Core_model_1_0_0_alpha (Subasree514/Flux_Simulations), a genome-scale metabolic model of an organism or community that the file does not name. It holds 7 reactions.

1. GDPKIN-RXN:NIL, EC 2.7.4.6
   ATP + GDP <=> GTP + ADP  (cytoplasm)

2. GDPKIN-RXN:NIL, EC 2.7.4.6
   ATP + GDP <=> ADP + GTP  (mitochondrion)

3. GDPKIN-RXN:NIL, EC 2.7.4.6
   GDP + ATP <=> GTP + ADP  (plastid)

4. GUANYL-KIN-RXN:Guanylate kinase, EC 2.7.4.8
   GMP + ATP => GDP + ADP  (plastid)

5. IMP-DEHYDROG-RXN:NIL, EC 1.1.1.205
   NAD + H2O + IMP => H+ + NADH + XANTHOSINE-5-PHOSPHATE  (cytoplasm)

6. GMP-SYN-GLUT-RXN:GMP synthetase (glutamine-hydrolysing), EC 6.3.5.2
   L-Glutamine + ATP + XANTHOSINE-5-PHOSPHATE + H2O => 2 H+ + L-Glutamate + PPi + GMP + AMP  (cytoplasm)

7. GUANYL-KIN-RXN:Guanylate kinase, EC 2.7.4.8
   ATP + GMP => ADP + GDP  (cytoplasm)